AGORA2 Streptococcus agalactiae FSL S3 608: Methionine and cysteine metabolism
Organism: Streptococcus agalactiae FSL S3 608
18 reactions and 18 genes.

1. homoserine O-trans-acetylase, EC 2.3.1.31
   Acetyl-CoA + L-homoserine <=> O-Acetyl-L-homoserine + CoA  (cytosol)
   MetaNetX MNXR3046

2. O-Acetyl-L-homoserine acetate-lyase, EC 2.5.1.49
   O-Acetyl-L-homoserine + Reduced thioredoxin + thiosulfate(2-) <=> Acetate + H+ + L-homocysteine + Sulfite + Oxidized thioredoxin  (cytosol)
   MetaNetX MNXR93985

3. cysteine synthase (Thiosulfate), EC 2.5.1.47
   O-Acetyl-L-serine + Reduced thioredoxin + thiosulfate(2-) <=> Acetate + L-cysteine + H+ + Sulfite + Oxidized thioredoxin  (cytosol)
   Genes: SAG0017_RS0101775
   MetaNetX MNXR82091

4. Cysteine Desulfhydrase, EC 4.4.1.1
   L-cysteine + H2O => Hydrogen sulfide + Ammonium + Pyruvate  (cytosol)
   Genes: SAG0017_RS0103545
   MetaNetX MNXR82085

5. cysteine synthase, EC 2.5.1.47
   O-Acetyl-L-serine + Hydrogen sulfide => Acetate + L-cysteine + H+  (cytosol)
   Genes: 1154778.3.338_5.peg
   MetaNetX MNXR30965

6. L-methionine-S-oxide reductase, reversible, EC 1.8.4.13, 1.8.4.14
   L-Methionine Sulfoxide + Reduced thioredoxin <=> H2O + L-methionine + Oxidized thioredoxin  (cytosol)
   Genes: SAG0017_RS0100780
   MetaNetX MNXR83306

7. Methionine Adenosyltransferase, EC 2.5.1.6
   ATP + H2O + L-methionine => S-Adenosyl-L-methionine + phosphate + Diphosphate  (cytosol)
   Genes: SAG0017_RS0106040 or SAG0017_RS0102785
   Rhea 21083; KEGG R00177; MetaNetX MNXR101407

8. Methyltransferase, EC 2.1.1.-
   5 Methyltetrahydropteroyltri L glutamate + S-Adenosyl-L-homocysteine + H+ <=> S-Adenosyl-L-methionine + Tetrahydropteroyltri L glutamate  (cytosol)
   Genes: SAG0017_RS0100600
   MetaNetX MNXR29256

9. homocysteine S-methyltransferase, EC 2.1.1.10
   S-Adenosyl-L-methionine + L-homocysteine => S-Adenosyl-L-homocysteine + H+ + L-methionine  (cytosol)
   Genes: 1154778.3.1763.peg
   MetaNetX MNXR2929

10. S-adenosylhomocysteine nucleosidase reversible, EC 3.2.2.9
   S-Adenosyl-L-homocysteine + H2O <=> Adenine + S-Ribosyl-L-homocysteine  (cytosol)
   Genes: SAG0017_RS0106390 and SAG0017_RS0106390
   MetaNetX MNXR579

11. S-ribosylhomocysteine cleavage enzyme, EC 4.4.1.21
   S-Ribosyl-L-homocysteine => 4,5-dihydroxy-2,3-pentanedione + L-homocysteine  (cytosol)
   Genes: SAG0017_RS0110765
   MetaNetX MNXR4623

12. Cystathionine Beta-Synthase, EC 4.2.1.22
   L-homocysteine + L-serine => L-cystathionine + H2O  (cytosol)
   Genes: 1154778.3.338_5.peg
   Rhea 10115; KEGG R01290; MetaNetX MNXR97019

13. cystathionine b-lyase, EC 4.4.1.8
   L-cystathionine + H2O => L-homocysteine + Ammonium + Pyruvate  (cytosol)
   Genes: 1154778.3.688_18.peg
   MetaNetX MNXR93712

14. Homocysteine Methyltransferase, EC 2.1.1.10
   L-homocysteine + S-Methyl-L-methionine => H+ + 2 L-methionine  (cytosol)
   Genes: SAG0017_RS0109140
   MetaNetX MNXR2930

15. Methionine Synthase, EC 2.1.1.13
   5-Methyltetrahydrofolate + L-homocysteine => H+ + L-methionine + 5,6,7,8-Tetrahydrofolate  (cytosol)
   Rhea 11175; KEGG R00946; MetaNetX MNXR101481

16. 5 methyltetrahydropteroyltriglutamate homocysteine S methyltransferase, EC 2.1.1.14
   5 Methyltetrahydropteroyltri L glutamate + L-homocysteine => L-methionine + Tetrahydropteroyltri L glutamate  (cytosol)
   Genes: 1154778.3.113_18.peg or 1154778.3.725_20.peg or 1154778.3.726_20.peg
   MetaNetX MNXR7613

17. Serine acetyltransferase (EC 2.3.1.30)
   Acetyl-CoA + L-serine => O-Acetyl-L-serine + CoA  (cytosol)
   Genes: 1154778.3.1917_1.peg
   MetaNetX MNXR4808

18. L-Serine Ammonia-Lyase Ec:4.3.1.17
   L-serine => Ammonium + Pyruvate  (cytosol)
   Genes: SAG0017_RS0110340 and SAG0017_RS0110335
   MetaNetX MNXR84190